One subsystem of GCA_000024945.1 (dienerlab/2026_strain_course), a genome-scale metabolic model of an organism or community that the file does not name: 4 reactions and 1 gene.

1. D-glucose-6-phosphate aldose-ketose-isomerase, EC 5.3.1.9
   D-glucose-6-phosphate <-> D-fructose-6-phosphate  (cytosol)
   Genes: CP001820_1_660

2. beta-D-Glucose 6-phosphate ketol-isomerase, EC 5.3.1.9
   beta-D-Glucose 6-phosphate <-> D-fructose-6-phosphate  (cytosol)
   Genes: CP001820_1_660

3. alpha-D-Glucose 6-phosphate ketol-isomerase, EC 5.3.1.9
   D-glucose-6-phosphate <-> beta-D-Glucose 6-phosphate  (cytosol)
   Genes: CP001820_1_660

4. alpha-D-Glucose 6-phosphate ketol-isomerase, EC 5.3.1.9
   6-O-phosphonato-alpha-D-glucopyranose <-> 6-O-phosphonato-beta-D-fructofuranose  (cytosol)
   Genes: CP001820_1_660

Subsystem: sucrose degradation III (sucrose invertase)